Pyruvate metabolism in Hydrogenobacter thermophilus TK-6
Subsystem of KBase model GCF_000010785.1, a genome-scale metabolic model of Hydrogenobacter thermophilus TK-6. It holds 4 reactions and 3 genes.
The model file names no subsystems; reactions are grouped by the subsystem or pathway that their identifiers have in BiGG, VMH, KEGG or MetaCyc, so a group may be only a fragment of its pathway.

1. ATP:pyruvate,water phosphotransferase (rxn00147_c0), EC 2.7.9.2
   H2O + ATP + Pyruvate => Phosphate + AMP + Phosphoenolpyruvate + 3 H+  (cytosol)
   Genes: HTH_RS08275
   KEGG R00199

2. phosphate:oxaloacetate carboxy-lyase (adding phosphate;phosphoenolpyruvate-forming) (rxn00251_c0), EC 4.1.1.31
   H2O + CO2 + Phosphoenolpyruvate => Phosphate + Oxaloacetate + H+  (cytosol)
   KEGG R00345

3. Acetyl phosphate phosphohydrolase (rxn00227_c0), EC 3.6.1.7
   H2O + Acetylphosphate => Phosphate + Acetate + H+  (cytosol)
   Genes: HTH_RS06230
   KEGG R00317

4. (R)-S-Lactoylglutathione hydrolase (rxn01274_c0), EC 3.1.2.6
   H2O + (R)-S-Lactoylglutathione => GSH + H+ + D-Lactate  (cytosol)
   Genes: HTH_RS08970
   KEGG R01736